AGORA 1.03 Streptococcus peroris ATCC 700780: Reactions with no subsystem
Organism: Streptococcus peroris ATCC 700780
2 reactions and 8 genes.

- ADP [cytosol] + 4 proton [extracellular space] + hydrogenphosphate [cytosol] → ATP [cytosol] + Water [cytosol] + 3 proton [cytosol]. ATP synthase (four protons for one ATP), encoded by 888746.3.peg.141 and 888746.3.peg.142 and 888746.3.peg.143 and 888746.3.peg.144 and 888746.3.peg.145 and 888746.3.peg.146 and 888746.3.peg.147 and 888746.3.peg.148.
- 0.0079397 10-Formyltetrahydrofolate + 0.0079397 2-Demethylmenaquinone 8 + 0.0079397 5-Methyltetrahydrofolate + 0.0079397 acyl carrier protein + 0.0018061 Peptidoglycan polymer (n subunits) + 0.0079397 Adenosylcobalamin + 0.0018061 Anteisoheptadecanoyllipoteichoic acid (n=24), linked, unsubstituted + 0.0018061 Anteisoheptadecanoyllipoteichoic acid (n=24), linked, N-acetyl-D-glucosamine + 0.0018061 Anteisoheptadecanoyllipoteichoic acid (n=24), linked, D-alanine substituted + 0.0018061 Anteisoheptadecanoyllipoteichoic acid (n=24), linked, glucose substituted + 0.26756 L-alanine + 0.0079397 S-Adenosyl-L-methionine + 0.1934 L-argininium(1+) + 0.14833 L-asparagine + 0.14833 L-aspartate(1-) + 41.2914 ATP + 0.0079397 calcium(2+) + 0.0079397 Chloride + 0.0085871 cardiolipin (tetraoctadecanoyl, n-C18:0) + 0.0085871 cardiolipin (14-methyl-hexadecanoyl, anteiso-C17) + 0.0085871 cardiolipin (15-methyl-hexadecanoyl, iso-C17) + 0.0079397 Coenzyme A + 0.0079397 Co2+ + 0.026124 CTP + 0.0079397 Cu2+ + 0.056954 L-cysteine + 0.016398 dATP + 0.010478 dCTP + 0.010478 dGTP + DNA replication + 0.016398 dTTP + 0.0079397 Flavin adenine dinucleotide oxidized + 0.0079397 Fe2+ + 0.0079397 Fe3+ + 0.26101 L-glutamine + 0.26101 L-glutamate(1-) + 0.40933 Glycine + 0.0018061 glycerol teichoic acid (n=45), linked, unsubstituted + 0.0018061 glycerol teichoic acid (n=45), linked, D-ala substituted + 0.0018061 glycerol teichoic acid (n=45), linked, glucose substituted + 0.0079397 Reduced glutathione + 0.042403 GTP + 41.257 proton + 0.081948 L-histidine + 0.0018061 Isoheptadecanoyllipoteichoic acid (n=24), linked, unsubstituted + 0.0018061 Isoheptadecanoyllipoteichoic acid (n=24), linked, N-acetyl-D-glucosamine + 0.0018061 Isoheptadecanoyllipoteichoic acid (n=24), linked, D-alanine substituted + 0.0018061 Isoheptadecanoyllipoteichoic acid (n=24), linked, glucose substituted + 0.27043 L-isoleucine + 0.0079397 potassium + 0.34746 L-leucine + 0.3237 L-lysinium(1+) + 0.1135 L-methionine + 0.0079397 magnesium + 0.0079397 Mn2+ + 0.0079397 Menaquinone 8 + 0.0079397 Nicotinamide adenine dinucleotide + 0.0079397 Nicotinamide adenine dinucleotide phosphate + 0.0085871 phosphatidylethanolamine (dioctadecanoyl, n-C18:0) + 0.0085871 Phosphatidylethanolamine (14-methyl-hexadecanoyl, anteiso-C17) + 0.0085871 Phosphatidylethanolamine (15-methyl-hexadecanoyl, iso-C17) + 0.0085871 Phosphatidylglycerol (dioctadecanoyl, n-C18:0) + 0.0085871 Phosphatidylglycerol (14-methyl-hexadecanoyl, anteiso-C17) + 0.0085871 Phosphatidylglycerol (15-methyl-hexadecanoyl, iso-C17) + 0.17619 L-phenylalanine + 0.0079397 Protoheme + 0.16103 L-proline + Protein biosynthesis + 0.0079397 Putrescine + 0.0079397 Pyridoxal 5-phosphate + 0.0079397 Ubiquinone-8 + 0.0079397 Riboflavin + RNA transcription + 0.21675 L-serine + 0.0079397 Siroheme + 0.0079397 sulfate + 0.0079397 Spermidine + 0.0018061 Stearoyllipoteichoic acid (n=24), linked, unsubstituted + 0.0018061 Stearoyllipoteichoic acid (n=24), linked, N-acetyl-D-glucosamine + 0.0018061 Stearoyllipoteichoic acid (n=24), linked, D-alanine substituted + 0.0018061 Stearoyllipoteichoic acid (n=24), linked, glucose substituted + 0.0018061 minor teichoic acid (acetylgalactosamine glucose phosphate, n=30) + 0.0079397 5,6,7,8-Tetrahydrofolate + 0.0079397 Thiamine diphosphate + 0.18684 L-threonine + 0.054496 L-tryptophan + 0.11104 L-tyrosine + 0.0018061 Undecaprenyl diphosphate + 0.028225 UTP + 0.30772 L-valine + 0.0079397 Zinc → 0.0072242 Peptidoglycan polymer (n-1 subunits) + 41.257 ADP + 0.0079397 apoprotein + Produced biomass + 0.0079397 Cobinamide + 0.0079397 5,6-Dimethylbenzimidazole + 45.354 Water + 41.2491 hydrogenphosphate + 0.1849 Diphosphate in the cytosol. biomass118, no gene assigned.